A KEGG organism pathway
Organism: Corynebacterium glutamicum ATCC 21831 (Prokaryotes > Bacteria > Actinomycetota > Corynebacterium)
Genes are placed on KEGG's reference pathway by orthology. The organism may not use every step.

Reaction sequence 1:
Step 1: Decaprenol phosphate + UDP-N-acetyl-D-glucosamine => GlcNAc-pyrophosphoryldecaprenol. UDP-N-acetyl-D-glucosamine + Decaprenol phosphate <=> UMP + GlcNAc-pyrophosphoryldecaprenol (R12075, EC 2.7.8.35). Catalysed by UDP-GlcNAc:undecaprenyl-phosphate/decaprenyl-phosphate GlcNAc-1-phosphate transferase: AR0_06525.
Step 2: GlcNAc-pyrophosphoryldecaprenol + dTDP-L-rhamnose => Rhamnosyl-N-acetyl-glucosaminyl-decaprenyl diphosphate. dTDP-L-rhamnose + GlcNAc-pyrophosphoryldecaprenol <=> dTDP + Rhamnosyl-N-acetyl-glucosaminyl-decaprenyl diphosphate (R12077, EC 2.4.1.289). Catalysed by N-acetylglucosaminyl-diphospho-decaprenol L-rhamnosyltransferase: AR0_04280.
Step 3: Rhamnosyl-N-acetyl-glucosaminyl-decaprenyl diphosphate + UDP-alpha-D-galactofuranose => Glycolipid 3. UDP-alpha-D-galactofuranose + Rhamnosyl-N-acetyl-glucosaminyl-decaprenyl diphosphate <=> UDP + Glycolipid 3 (R12078, EC 2.4.1.287). Catalysed by rhamnopyranosyl-N-acetylglucosaminyl-diphospho-decaprenol beta-1,3/1,4-galactofuranosyltransferase: AR0_01280.
Step 4: Glycolipid 3 => Glycolipid 4. UDP-alpha-D-galactofuranose + Glycolipid 3 <=> UDP + Glycolipid 4 (R12079, EC 2.4.1.287). Catalysed by rhamnopyranosyl-N-acetylglucosaminyl-diphospho-decaprenol beta-1,3/1,4-galactofuranosyltransferase: AR0_01280.
Step 5: Glycolipid 4 => Glycolipid 5. UDP-alpha-D-galactofuranose + Glycolipid 4 <=> UDP + Glycolipid 5 (R12080, EC 2.4.1.288). Catalysed by galactofuranosylgalactofuranosylrhamnosyl-N-acetylglucosaminyl-diphospho-decaprenol beta-1,5/1,6-galactofuranosyltransferase: AR0_14000.

Further reactions:
* AGP + Trehalose monomycolate => mAGP. Trehalose monomycolate + AGP <=> alpha,alpha-Trehalose + mAGP (R13278, EC 2.3.1.-). Catalysed by diacylglycerol O-acyltransferase / trehalose O-mycolyltransferase / mycolyltransferase Ag85: AR0_13980.

Other genes on the map:
* AR0_01230: galactan 5-O-arabinofuranosyltransferase [K13686; EC 2.4.2.46]
* AR0_13985: arabinofuranosyltransferase [K13687; EC 2.4.2.-]
* AR0_08925: arabinofuranan 3-O-arabinosyltransferase [K16647; EC 2.4.2.47]
* AR0_13860: arabinofuranan 3-O-arabinosyltransferase [K16648; EC 2.4.2.-]
* AR0_03450: D-galactosaminyltransferase [K22902]
* AR0_04275: cell wall biosynthesis protein [K27775]

The pathway described above: Arabinogalactan biosynthesis - Mycobacterium - Corynebacterium glutamicum ATCC 21831
KEGG pathway cgj00572
Class: Metabolism > Glycan biosynthesis and metabolism

Just like lipoarabinomannan (map00571), arabinogalactan (AG) is a major heteropolysaccharide found on the mycobacterium cell wall. AG consists of a linear galactan chain of galactofuranosyl (Galf) residues covalently connected to peptidoglycan (PG), with branches of three similar arabinan chains comprising arabinofuranosyl (Araf) residues. The non-reducing ends of arabinans are often covalently attached to the long fatty acids of mycolic acids. Thus, the covalently linked network of PG and mycolylated AG, termed the mycolyl-arabinogalactan-peptidoglycan (mAGP) complex, forms an exceptionally robust cell wall and provides a permeability barrier to antibiotics.

Modules complete in this genome:
* Galactofuranan biosynthesis, decaprenyl phosphate + UDP-GlcNAc (+ dTDP-Rha/UDP-Galf) => GL-5 (M00888)
